Organism: Homo sapiens
Category: Metabolite Pathway / Metabolic

Description:
A triglyceride (TG, triacylglycerol, TAG, or triacylglyceride) is an ester derived from glycerol and three fatty acids. Triglycerides are the main constituents of body fat in humans and other animals, as well as vegetable fat. They are also present in the blood to enable the bidirectional transference of adipose fat and blood glucose from the liver, and are a major component of human skin oils. (Wikipedia) De novo biosynthesis of triglycerides is also known as the phosphatidic acid pathway, and it is mainly associated with the liver and adipose tissue. All membrane-localized enzymes are coloured dark green in the image. First, dihydroxyacetone phosphate (or glycerone phosphate) from glycolysis is used by the cytosolic enzyme glycerol-3-phosphate dehydrogenase [NAD(+)] to synthesize sn-glycerol 3-phosphate. Second, the mitochondrial outer membrane enzyme glycerol-3-phosphate acyltransferase esterifies an acyl-group to the sn-1 position of sn-glycerol 3-phosphate to form 1-acyl-sn-glycerol 3-phosphate (lysophosphatidic acid or LPA). The next three steps are localized to the endoplasmic reticulum membrane. The enzyme 1-acyl-sn-glycerol-3-phosphate acyltransferase converts LPA into phosphatidic acid (1,2-diacyl-sn-glycerol 3-phosphate) by esterifying an acyl-group to the sn-2 position of the glycerol backbone. Next, magnesium-dependent phosphatidate phosphatase catalyzes the conversion of phosphatidic acid into diacylglycerol. Last, the enzyme diacylglycerol O-acyltransferase synthesizes triacylglycerol from diacylglycerol and a fatty acyl-CoA.

Reactions:
1. NADH + Dihydroxyacetone phosphate + Hydrogen Ion => NAD + Glycerol 3-phosphate; catalyst: Glycerol-3-phosphate dehydrogenase [NAD(+)], cytoplasmic (GPD1)
2. Glycerol 3-phosphate + cis-Vaccenoyl-CoA => Coenzyme A + LPA(18:1(11Z)/0:0); catalyst: Glycerol-3-phosphate acyltransferase 1, mitochondrial (GPAM)
3. Eicosatetraenoyl-CoA + LPA(18:1(11Z)/0:0) => Coenzyme A + PA(18:1(11Z)/20:4(8Z,11Z,14Z,17Z)); catalyst: 1-acyl-sn-glycerol-3-phosphate acyltransferase alpha (AGPAT1)
4. Water + PA(18:1(11Z)/20:4(8Z,11Z,14Z,17Z)) => DG(18:1(11Z)/20:4(8Z,11Z,14Z,17Z)/0:0) + Phosphate; catalyst: Phosphatidate phosphatase LPIN1 (LPIN1)
5. DG(18:1(11Z)/20:4(8Z,11Z,14Z,17Z)/0:0) + Oleoyl-CoA => Coenzyme A + TG(18:1(11Z)/20:4(8Z,11Z,14Z,17Z)/18:1(9Z)); catalyst: Diacylglycerol O-acyltransferase 1 (DGAT1)

Linked pathways:
Glycolysis via Dihydroxyacetone phosphate

Proteins:
Glycerol-3-phosphate acyltransferase 1, mitochondrial (GPAM, Q9HCL2); Glycerol-3-phosphate dehydrogenase [NAD(+)], cytoplasmic (GPD1, P21695); 1-acyl-sn-glycerol-3-phosphate acyltransferase alpha (AGPAT1, Q99943); Diacylglycerol O-acyltransferase 1 (DGAT1, O75907); Phosphatidate phosphatase LPIN1 (LPIN1, Q14693)

Metabolites:
Coenzyme A; DG(18:1(11Z)/20:4(8Z,11Z,14Z,17Z)/0:0); Dihydroxyacetone phosphate; Eicosatetraenoyl-CoA; Glycerol 3-phosphate; Hydrogen Ion; LPA(18:1(11Z)/0:0); NAD; NADH; Oleoyl-CoA; PA(18:1(11Z)/20:4(8Z,11Z,14Z,17Z)); Phosphate; TG(18:1(11Z)/20:4(8Z,11Z,14Z,17Z)/18:1(9Z)); Water; cis-Vaccenoyl-CoA

References:
PMID 18238778, PMID 21873652, PMID 16214399, PMID 8944226, PMID 24549054, PMID 7772607, PMID 14702039, PMID 17974005

Pathway: De Novo Triacylglycerol Biosynthesis TG(18:1(11Z)/20:4(8Z,11Z,14Z,17Z)/18:1(9Z)) (SMP0022066, PW022941)